Glycerophospholipid metabolism in Acinetobacter baumannii 6013150 (part 1 of 2)
Subsystem of AGORA2 Acinetobacter baumannii 6013150, a genome-scale metabolic model of Acinetobacter baumannii 6013150, version 2.01. It holds 181 reactions and 24 genes.

reaction | equation | compartment | EC | gene rule | PMID
AIHPDCOATA: 14-methyl-hexa-decanoyl-ACP[acyl-carrier-protein] transferase | 14-methyl-hexa-decanoyl-ACP + CoA <=> acyl carrier protein + fa12coa,Anteiso-C17:0 CoA Anteisoheptadecanoyl-CoA | cytosol | 2.3.1.180 | Acinetobacter_baumannii_6013150__.RAST.CDS.1140 or Acinetobacter_baumannii_6013150__.RAST.CDS.1455 | -
2MBCOATA: 2-methylbutanoyl-CoA[acyl-carrier-protein] transferase | 2-methylbutanoyl-CoA(4-) + acyl carrier protein <=> 2-methylbutanoyl-ACP,2-methylbutyryl-ACP + CoA | cytosol | 2.3.1.180 | Acinetobacter_baumannii_6013150__.RAST.CDS.1455 or Acinetobacter_baumannii_6013150__.RAST.CDS.1140 | -
AIPDCOATA: 12-methyl-tetra-decanoyl-ACP[acyl-carrier-protein] transferase | 12-methyl-tetra-decanoyl-ACP + CoA <=> acyl carrier protein + fa4coa,Anteiso-C15:0 CoA Anteisopentadecanoyl-CoA | cytosol | 2.3.1.180 | Acinetobacter_baumannii_6013150__.RAST.CDS.1140 or Acinetobacter_baumannii_6013150__.RAST.CDS.1455 | -
IBCOATA: 2-methylpropionyl-CoA[acyl-carrier-protein] transferase | acyl carrier protein + isobutyryl-CoA(4-) <=> 2-methylpropionyl-ACP,isobutyryl-ACP + CoA | cytosol | 2.3.1.180 | Acinetobacter_baumannii_6013150__.RAST.CDS.1140 or Acinetobacter_baumannii_6013150__.RAST.CDS.1455 | -
IHDCOATA: 14-methyl-pentadecanoyl-ACP[acyl-carrier-protein] transferase | 14-methyl-pentadecanoyl-ACP + CoA <=> acyl carrier protein + fa6coa,Iso-C16:0 CoA Isohexadecanoyl-CoA | cytosol | 2.3.1.180 | Acinetobacter_baumannii_6013150__.RAST.CDS.1140 or Acinetobacter_baumannii_6013150__.RAST.CDS.1455 | -
IHPDCOATA: 15-methyl-hexa-decanoyl-ACP[acyl-carrier-protein] transferase | 15-methyl-hexa-decanoyl-ACP + CoA <=> acyl carrier protein + fa11coa, Iso-C17:0 CoA Isoheptadecanoyl-CoA | cytosol | 2.3.1.180 | Acinetobacter_baumannii_6013150__.RAST.CDS.1455 or Acinetobacter_baumannii_6013150__.RAST.CDS.1140 | -
IPDCOATA: 13-methyl-tetra-decanoyl-ACP[acyl-carrier-protein] transferase | 13-methyl-tetra-decanoyl-ACP + CoA <=> acyl carrier protein + fa3coa,Iso-C15:0 CoA Isopentadecanoyl-CoA | cytosol | 2.3.1.180 | Acinetobacter_baumannii_6013150__.RAST.CDS.1455 or Acinetobacter_baumannii_6013150__.RAST.CDS.1140 | -
ITDCOATA: 12-methyl-tridecanoyl-ACP[acyl-carrier-protein] transferase | 12-methyl-tridecanoyl-ACP + CoA <=> acyl carrier protein + fa1coa,Iso-C14:0 CoA Isotetradecanoyl-CoA | cytosol | 2.3.1.180 | Acinetobacter_baumannii_6013150__.RAST.CDS.1140 or Acinetobacter_baumannii_6013150__.RAST.CDS.1455 | -
IVCOATA: 3-methylbutanoyl-CoA[acyl-carrier-protein] transferase | acyl carrier protein + Isovaleryl-CoA <=> 3-methylbutanoyl-ACP,isovaleryl-ACP + CoA | cytosol | 2.3.1.180 | Acinetobacter_baumannii_6013150__.RAST.CDS.1455 or Acinetobacter_baumannii_6013150__.RAST.CDS.1140 | -
PMTCOATA: hexadecanoyl-ACP[acyl-carrier-protein] transferase | CoA + Palmitoyl-ACP (n-C16:0ACP) <=> acyl carrier protein + Palmitoyl-CoA (n-C16:0CoA) | cytosol | 2.3.1.180 | Acinetobacter_baumannii_6013150__.RAST.CDS.1455 or Acinetobacter_baumannii_6013150__.RAST.CDS.1140 | -
STCOATA: stearyl-ACP[acyl-carrier-protein] transferase | CoA + Octadecanoyl-ACP (n-C18:0ACP) <=> acyl carrier protein + Stearoyl-CoA (n-C18:0CoA) | cytosol | 2.3.1.180 | Acinetobacter_baumannii_6013150__.RAST.CDS.1140 or Acinetobacter_baumannii_6013150__.RAST.CDS.1455 | -
TDCOATA: tetradecanoyl-ACP[acyl-carrier-protein] transferase | CoA + Myristoyl-ACP (n-C14:0ACP) <=> acyl carrier protein + Tetradecanoyl-CoA (n-C14:0CoA) | cytosol | 2.3.1.180 | Acinetobacter_baumannii_6013150__.RAST.CDS.1455 or Acinetobacter_baumannii_6013150__.RAST.CDS.1140 | -
ACOAAGPAT140: myristoyl-1-acylglycerol-3-phosphate O-acyltransferase | 1-tetradecanoyl-sn-glycerol 3-phosphate + Tetradecanoyl-CoA (n-C14:0CoA) => CoA + 1,2-ditetradecanoyl-sn-glycerol 3-phosphate | cytosol | 2.3.1.51 | Acinetobacter_baumannii_6013150__.RAST.CDS.1090 or Acinetobacter_baumannii_6013150__.RAST.CDS.3639 | -
DASYN140: CDP-diacylglycerol synthetase (n-C14:0) | CTP + H+ + 1,2-ditetradecanoyl-sn-glycerol 3-phosphate => CDP-1,2-ditetradecanoylglycerol + Diphosphate | cytosol | 2.7.7.41 | Acinetobacter_baumannii_6013150__.RAST.CDS.1788 | -
PGSA140: Phosphatidylglycerol synthase (n-C14:0) | CDP-1,2-ditetradecanoylglycerol + Glycerol 3-phosphate => CMP + H+ + Phosphatidylglycerophosphate (ditetradecanoyl, n-C14:0) | cytosol | 2.7.8.5 | Acinetobacter_baumannii_6013150__.RAST.CDS.2868 | -
PGPP140: phosphatidylglycerol phosphate phosphatase (n-C14:0) | H2O + Phosphatidylglycerophosphate (ditetradecanoyl, n-C14:0) => Phosphatidylglycerol (ditetradecanoyl, n-C14:0) + phosphate | cytosol | 3.1.3.27 | Acinetobacter_baumannii_6013150__.RAST.CDS.50 | -
CLPNS140: myristoyl-cardiolipin synthase | 2 Phosphatidylglycerol (ditetradecanoyl, n-C14:0) <=> cardiolipin (tetratetradecanoyl, n-C14:0) + Glycerol | cytosol | 2.7.8.- | Acinetobacter_baumannii_6013150__.RAST.CDS.1091 or Acinetobacter_baumannii_6013150__.RAST.CDS.1007 | -
CLPNS160: palmitoyl-cardiolipin synthase | 2 Phosphatidylglycerol (dihexadecanoyl, n-C16:0) <=> cardiolipin (tetrahexadecanoyl, n-C16:0) + Glycerol | cytosol | 2.7.8.- | Acinetobacter_baumannii_6013150__.RAST.CDS.1091 or Acinetobacter_baumannii_6013150__.RAST.CDS.1007 | -
CLPNS180: stearoyl-cardiolipin synthase | 2 Phosphatidylglycerol (dioctadecanoyl, n-C18:0) <=> cardiolipin (tetraoctadecanoyl, n-C18:0) + Glycerol | cytosol | 2.7.8.- | Acinetobacter_baumannii_6013150__.RAST.CDS.1007 or Acinetobacter_baumannii_6013150__.RAST.CDS.1091 | -
CLPNSAI15: anteisopentadecanoyl-cardiolipin synthase | 2 Phosphatidylglycerol (12-methyl-tetradecanoyl, anteiso-C15) <=> cardiolipin (12-methyl-tetradecanoyl, anteiso-C15) + Glycerol | cytosol | 2.7.8.- | Acinetobacter_baumannii_6013150__.RAST.CDS.1091 or Acinetobacter_baumannii_6013150__.RAST.CDS.1007 | -
CLPNSAI17: anteisoheptadecanoyl-cardiolipin synthase | 2 Phosphatidylglycerol (14-methyl-hexadecanoyl, anteiso-C17) <=> cardiolipin (14-methyl-hexadecanoyl, anteiso-C17) + Glycerol | cytosol | 2.7.8.- | Acinetobacter_baumannii_6013150__.RAST.CDS.1007 or Acinetobacter_baumannii_6013150__.RAST.CDS.1091 | -
CLPNSI14: isotetradecanoyl-cardiolipin synthase | 2 Phosphatidylglycerol (12-methyltridecanoyl, iso-C14) <=> cardiolipin (12-methyl-tridecanoyl, iso-C14) + Glycerol | cytosol | 2.7.8.- | Acinetobacter_baumannii_6013150__.RAST.CDS.1007 or Acinetobacter_baumannii_6013150__.RAST.CDS.1091 | -
CLPNSI15: isopentadecanoyl-cardiolipin synthase | 2 Phosphatidylglycerol (13-methyltetradecanoyl, iso-C15) <=> cardiolipin (13-methyl-tetradecanoyl, iso-C15) + Glycerol | cytosol | 2.7.8.- | Acinetobacter_baumannii_6013150__.RAST.CDS.1091 or Acinetobacter_baumannii_6013150__.RAST.CDS.1007 | -
CLPNSI16: isohexadecanoyl-cardiolipin synthase | 2 Phosphatidylglycerol (14-methylpentadecanoyl, iso-C16) <=> cardiolipin (14-methyl-pentadecanoyl, iso-C16) + Glycerol | cytosol | 2.7.8.- | Acinetobacter_baumannii_6013150__.RAST.CDS.1007 or Acinetobacter_baumannii_6013150__.RAST.CDS.1091 | -
CLPNSI17: isoheptadecanoyl-cardiolipin synthase | 2 Phosphatidylglycerol (15-methyl-hexadecanoyl, iso-C17) <=> cardiolipin (15-methyl-hexadecanoyl, iso-C17) + Glycerol | cytosol | 2.7.8.- | Acinetobacter_baumannii_6013150__.RAST.CDS.1091 or Acinetobacter_baumannii_6013150__.RAST.CDS.1007 | -
GLYK: Glycerol Kinase | ATP + Glycerol => ADP + Glycerol 3-phosphate + H+ | cytosol | 2.7.1.30 | Acinetobacter_baumannii_6013150__.RAST.CDS.3257 | -
G3PAT120: glycerol-3-phosphate acyltransferase (C12:0) | Dodecanoyl-ACP (n-C12:0ACP) + Glycerol 3-phosphate => 1-acyl-sn-glycerol 3-phosphate(2-) + acyl carrier protein | cytosol | 2.3.1.15 | Acinetobacter_baumannii_6013150__.RAST.CDS.2112 | -
AGPAT120: 1-tetradecanoyl-sn-glycerol 3-phosphate O-acyltransferase (n-C12:0) | 1-acyl-sn-glycerol 3-phosphate(2-) + Dodecanoyl-ACP (n-C12:0ACP) => acyl carrier protein + 1,2-didodecanoyl-sn-glycerol 3-phosphate | cytosol | 2.3.1.51 | Acinetobacter_baumannii_6013150__.RAST.CDS.1090 or Acinetobacter_baumannii_6013150__.RAST.CDS.3639 | -
DASYN120: CDP-diacylglycerol synthetase (n-C12:0) | CTP + H+ + 1,2-didodecanoyl-sn-glycerol 3-phosphate => CDP-1,2-didodecanoylglycerol + Diphosphate | cytosol | 2.7.7.41 | Acinetobacter_baumannii_6013150__.RAST.CDS.1788 | -
PGSA120: Phosphatidylglycerol synthase (n-C12:0) | CDP-1,2-didodecanoylglycerol + Glycerol 3-phosphate => CMP + H+ + Phosphatidylglycerophosphate (didodecanoyl, n-C12:0) | cytosol | 2.7.8.5 | Acinetobacter_baumannii_6013150__.RAST.CDS.2868 | -
PGPP120: phosphatidylglycerol phosphate phosphatase (n-C14:0) | H2O + Phosphatidylglycerophosphate (didodecanoyl, n-C12:0) => Phosphatidylglycerol (didodecanoyl, n-C12:0) + phosphate | cytosol | 3.1.3.27 | Acinetobacter_baumannii_6013150__.RAST.CDS.50 | -
PSSA120: Phosphatidylserine syntase (n-C12:0) | CDP-1,2-didodecanoylglycerol + L-serine => CMP + H+ + phosphatidylserine (didodecanoyl, n-C12:0) | cytosol | 2.7.8.8 | Acinetobacter_baumannii_6013150__.RAST.CDS.3523 | -
PSD120: Phosphatidylserine decarboxylase (n-C12:0) | H+ + phosphatidylserine (didodecanoyl, n-C12:0) => CO2 + phosphatidylethanolamine (didodecanoyl, n-C12:0) | cytosol | 4.1.1.65 | Acinetobacter_baumannii_6013150__.RAST.CDS.62 | -
LPLIPAL1A120: Lysophospholipase L1 (2-acylglycerophosphotidate, n-C12:0) | 1-acyl-sn-glycerol 3-phosphate(2-) + H2O => laurate + Glycerol 3-phosphate + H+ | cytosol | 3.1.1.5 | Acinetobacter_baumannii_6013150__.RAST.CDS.600 or Acinetobacter_baumannii_6013150__.RAST.CDS.2208 or Acinetobacter_baumannii_6013150__.RAST.CDS.619 or Acinetobacter_baumannii_6013150__.RAST.CDS.299 | -
G3PAT140: glycerol-3-phosphate acyltransferase (C14:0) | Glycerol 3-phosphate + Myristoyl-ACP (n-C14:0ACP) => 1-tetradecanoyl-sn-glycerol 3-phosphate + acyl carrier protein | cytosol | 2.3.1.15 | Acinetobacter_baumannii_6013150__.RAST.CDS.2112 | -
AGPAT140: 1-tetradecanoyl-sn-glycerol 3-phosphate O-acyltransferase (n-C14:0) | 1-tetradecanoyl-sn-glycerol 3-phosphate + Myristoyl-ACP (n-C14:0ACP) => acyl carrier protein + 1,2-ditetradecanoyl-sn-glycerol 3-phosphate | cytosol | 2.3.1.51 | Acinetobacter_baumannii_6013150__.RAST.CDS.1090 or Acinetobacter_baumannii_6013150__.RAST.CDS.3639 | -
LPLIPAL1A140: Lysophospholipase L1 (2-acylglycerophosphotidate, n-C14:0) | 1-tetradecanoyl-sn-glycerol 3-phosphate + H2O => Glycerol 3-phosphate + H+ + tetradecanoate (n-C14:0) | cytosol | 3.1.1.5 | Acinetobacter_baumannii_6013150__.RAST.CDS.2208 or Acinetobacter_baumannii_6013150__.RAST.CDS.600 or Acinetobacter_baumannii_6013150__.RAST.CDS.619 or Acinetobacter_baumannii_6013150__.RAST.CDS.299 | -
G3PAT141: glycerol-3-phosphate acyltransferase (C14:1) | Glycerol 3-phosphate + cis-tetradec-7-enoyl-[acyl-carrier protein] (n-C14:1) => 1-tetradec-7-enoyl-sn-glycerol 3-phosphate + acyl carrier protein | cytosol | 2.3.1.15 | Acinetobacter_baumannii_6013150__.RAST.CDS.2112 | -
AGPAT141: 1-tetradec-7-enoyl-sn-glycerol 3-phosphate O-acyltransferase (n-C14:1) | 1-tetradec-7-enoyl-sn-glycerol 3-phosphate + cis-tetradec-7-enoyl-[acyl-carrier protein] (n-C14:1) => acyl carrier protein + 1,2-ditetradec-7-enoyl-sn-glycerol 3-phosphate | cytosol | 2.3.1.51 | Acinetobacter_baumannii_6013150__.RAST.CDS.3639 or Acinetobacter_baumannii_6013150__.RAST.CDS.1090 | -
DASYN141: CDP-diacylglycerol synthetase (n-C14:1) | CTP + H+ + 1,2-ditetradec-7-enoyl-sn-glycerol 3-phosphate => CDP-1,2-ditetradec-7-enoylglycerol + Diphosphate | cytosol | 2.7.7.41 | Acinetobacter_baumannii_6013150__.RAST.CDS.1788 | -
PGSA141: Phosphatidylglycerol synthase (n-C14:1) | CDP-1,2-ditetradec-7-enoylglycerol + Glycerol 3-phosphate => CMP + H+ + Phosphatidylglycerophosphate (ditetradec-7-enoyl, n-C14:1) | cytosol | 2.7.8.5 | Acinetobacter_baumannii_6013150__.RAST.CDS.2868 | -
PGPP141: phosphatidylglycerol phosphate phosphatase (n-C14:1) | H2O + Phosphatidylglycerophosphate (ditetradec-7-enoyl, n-C14:1) => Phosphatidylglycerol (ditetradec-7-enoyl, n-C14:1) + phosphate | cytosol | 3.1.3.27 | Acinetobacter_baumannii_6013150__.RAST.CDS.50 | -
PSSA141: Phosphatidylserine syntase (n-C14:1) | CDP-1,2-ditetradec-7-enoylglycerol + L-serine => CMP + H+ + phosphatidylserine (ditetradec-7-enoyl, n-C14:1) | cytosol | 2.7.8.8 | Acinetobacter_baumannii_6013150__.RAST.CDS.3523 | -
PSD141: Phosphatidylserine decarboxylase (n-C14:1) | H+ + phosphatidylserine (ditetradec-7-enoyl, n-C14:1) => CO2 + phosphatidylethanolamine (ditetradec-7-enoyl, n-C14:1) | cytosol | 4.1.1.65 | Acinetobacter_baumannii_6013150__.RAST.CDS.62 | -
LPLIPAL1A141: Lysophospholipase L1 (2-acylglycerophosphotidate, n-C14:1) | 1-tetradec-7-enoyl-sn-glycerol 3-phosphate + H2O => Glycerol 3-phosphate + H+ + tetradecenoate (n-C14:1) | cytosol | 3.1.1.5 | Acinetobacter_baumannii_6013150__.RAST.CDS.600 or Acinetobacter_baumannii_6013150__.RAST.CDS.2208 or Acinetobacter_baumannii_6013150__.RAST.CDS.619 or Acinetobacter_baumannii_6013150__.RAST.CDS.299 | -
G3PAT160: glycerol-3-phosphate acyltransferase (C16:0) | Glycerol 3-phosphate + Palmitoyl-ACP (n-C16:0ACP) => 1-hexadecanoyl-sn-glycerol 3-phosphate + acyl carrier protein | cytosol | 2.3.1.15 | Acinetobacter_baumannii_6013150__.RAST.CDS.2112 | -
ACOAAGPAT160: palmitoyl-1-acylglycerol-3-phosphate O-acyltransferase | 1-hexadecanoyl-sn-glycerol 3-phosphate + Palmitoyl-CoA (n-C16:0CoA) => CoA + 1,2-dihexadecanoyl-sn-glycerol 3-phosphate | cytosol | 2.3.1.51 | Acinetobacter_baumannii_6013150__.RAST.CDS.1090 or Acinetobacter_baumannii_6013150__.RAST.CDS.3639 | -
DASYN160: CDP-diacylglycerol synthetase (n-C16:0) | CTP + H+ + 1,2-dihexadecanoyl-sn-glycerol 3-phosphate => CDP-1,2-dihexadecanoylglycerol + Diphosphate | cytosol | 2.7.7.41 | Acinetobacter_baumannii_6013150__.RAST.CDS.1788 | -
PGSA160: Phosphatidylglycerol synthase (n-C16:0) | CDP-1,2-dihexadecanoylglycerol + Glycerol 3-phosphate => CMP + H+ + Phosphatidylglycerophosphate (dihexadecanoyl, n-C16:0) | cytosol | 2.7.8.5 | Acinetobacter_baumannii_6013150__.RAST.CDS.2868 | -
PGPP160: phosphatidylglycerol phosphate phosphatase (n-C16:0) | H2O + Phosphatidylglycerophosphate (dihexadecanoyl, n-C16:0) => Phosphatidylglycerol (dihexadecanoyl, n-C16:0) + phosphate | cytosol | 3.1.3.27 | Acinetobacter_baumannii_6013150__.RAST.CDS.50 | -
PSSA160: Phosphatidylserine syntase (n-C16:0) | CDP-1,2-dihexadecanoylglycerol + L-serine => CMP + H+ + phosphatidylserine (dihexadecanoyl, n-C16:0) | cytosol | 2.7.8.8 | Acinetobacter_baumannii_6013150__.RAST.CDS.3523 | -
PSD160: Phosphatidylserine decarboxylase (n-C16:0) | H+ + phosphatidylserine (dihexadecanoyl, n-C16:0) => CO2 + phosphatidylethanolamine (dihexadecanoyl, n-C16:0) | cytosol | 4.1.1.65 | Acinetobacter_baumannii_6013150__.RAST.CDS.62 | -
AGPAT160: 1-hexadecanoyl-sn-glycerol 3-phosphate O-acyltransferase (n-C16:0) | 1-hexadecanoyl-sn-glycerol 3-phosphate + Palmitoyl-ACP (n-C16:0ACP) => acyl carrier protein + 1,2-dihexadecanoyl-sn-glycerol 3-phosphate | cytosol | 2.3.1.51 | Acinetobacter_baumannii_6013150__.RAST.CDS.3639 or Acinetobacter_baumannii_6013150__.RAST.CDS.1090 | -
LPLIPAL1A160: Lysophospholipase L1 (2-acylglycerophosphotidate, n-C16:0) | 1-hexadecanoyl-sn-glycerol 3-phosphate + H2O => Glycerol 3-phosphate + H+ + Hexadecanoate (n-C16:0) | cytosol | 3.1.1.5 | Acinetobacter_baumannii_6013150__.RAST.CDS.299 or Acinetobacter_baumannii_6013150__.RAST.CDS.619 or Acinetobacter_baumannii_6013150__.RAST.CDS.600 or Acinetobacter_baumannii_6013150__.RAST.CDS.2208 | -
G3PAT161: glycerol-3-phosphate acyltransferase (C16:1) | Glycerol 3-phosphate + cis-hexadec-9-enoyl-[acyl-carrier protein] (n-C16:1) => 1-hexadec-9-enoyl-sn-glycerol 3-phosphate + acyl carrier protein | cytosol | 2.3.1.15 | Acinetobacter_baumannii_6013150__.RAST.CDS.2112 | -
AGPAT161: 1-hexadec-7-enoyl-sn-glycerol 3-phosphate O-acyltransferase (n-C16:1) | 1-hexadec-9-enoyl-sn-glycerol 3-phosphate + cis-hexadec-9-enoyl-[acyl-carrier protein] (n-C16:1) => acyl carrier protein + 1,2-dihexadec-9-enoyl-sn-glycerol 3-phosphate | cytosol | 2.3.1.51 | Acinetobacter_baumannii_6013150__.RAST.CDS.3639 or Acinetobacter_baumannii_6013150__.RAST.CDS.1090 | -
DASYN161: CDP-diacylglycerol synthetase (n-C16:1) | CTP + H+ + 1,2-dihexadec-9-enoyl-sn-glycerol 3-phosphate => CDP-1,2-dihexadec-9-enoylglycerol + Diphosphate | cytosol | 2.7.7.41 | Acinetobacter_baumannii_6013150__.RAST.CDS.1788 | -
PGSA161: Phosphatidylglycerol synthase (n-C16:1) | CDP-1,2-dihexadec-9-enoylglycerol + Glycerol 3-phosphate => CMP + H+ + Phosphatidylglycerophosphate (dihexadec-9-enoyl, n-C16:1) | cytosol | 2.7.8.5 | Acinetobacter_baumannii_6013150__.RAST.CDS.2868 | -
PGPP161: phosphatidylglycerol phosphate phosphatase (n-C16:1) | H2O + Phosphatidylglycerophosphate (dihexadec-9-enoyl, n-C16:1) => Phosphatidylglycerol (dihexadec-9-enoyl, n-C16:1) + phosphate | cytosol | 3.1.3.27 | Acinetobacter_baumannii_6013150__.RAST.CDS.50 | -
PSSA161: Phosphatidylserine syntase (n-C16:1) | CDP-1,2-dihexadec-9-enoylglycerol + L-serine => CMP + H+ + phosphatidylserine (dihexadec-9-enoyl, n-C16:1) | cytosol | 2.7.8.8 | Acinetobacter_baumannii_6013150__.RAST.CDS.3523 | -
PSD161: Phosphatidylserine decarboxylase (n-C16:1) | H+ + phosphatidylserine (dihexadec-9-enoyl, n-C16:1) => CO2 + phosphatidylethanolamine (dihexadec-9enoyl, n-C16:1) | cytosol | 4.1.1.65 | Acinetobacter_baumannii_6013150__.RAST.CDS.62 | -
LPLIPAL1A161: Lysophospholipase L1 (2-acylglycerophosphotidate, n-C16:1) | 1-hexadec-9-enoyl-sn-glycerol 3-phosphate + H2O => Glycerol 3-phosphate + H+ + Hexadecenoate (n-C16:1) | cytosol | 3.1.1.5 | Acinetobacter_baumannii_6013150__.RAST.CDS.2208 or Acinetobacter_baumannii_6013150__.RAST.CDS.600 or Acinetobacter_baumannii_6013150__.RAST.CDS.299 or Acinetobacter_baumannii_6013150__.RAST.CDS.619 | -
G3PAT180: glycerol-3-phosphate acyltransferase (C18:0) | Glycerol 3-phosphate + Octadecanoyl-ACP (n-C18:0ACP) => 1-octadecanoyl-sn-glycerol 3-phosphate + acyl carrier protein | cytosol | 2.3.1.15 | Acinetobacter_baumannii_6013150__.RAST.CDS.2112 | -
ACOAAGPAT180: stearoyl-1-acylglycerol-3-phosphate O-acyltransferase | 1-octadecanoyl-sn-glycerol 3-phosphate + Stearoyl-CoA (n-C18:0CoA) => CoA + 1,2-dioctadecanoyl-sn-glycerol 3-phosphate | cytosol | 2.3.1.51 | Acinetobacter_baumannii_6013150__.RAST.CDS.3639 or Acinetobacter_baumannii_6013150__.RAST.CDS.1090 | -
DASYN180: CDP-diacylglycerol synthetase (n-C18:0) | CTP + H+ + 1,2-dioctadecanoyl-sn-glycerol 3-phosphate => CDP-1,2-dioctadecanoylglycerol + Diphosphate | cytosol | 2.7.7.41 | Acinetobacter_baumannii_6013150__.RAST.CDS.1788 | -
PGSA180: Phosphatidylglycerol synthase (n-C18:0) | CDP-1,2-dioctadecanoylglycerol + Glycerol 3-phosphate => CMP + H+ + Phosphatidylglycerophosphate (dioctadecanoyl, n-C18:0) | cytosol | 2.7.8.5 | Acinetobacter_baumannii_6013150__.RAST.CDS.2868 | -
PGPP180: phosphatidylglycerol phosphate phosphatase (n-C18:0) | H2O + Phosphatidylglycerophosphate (dioctadecanoyl, n-C18:0) => Phosphatidylglycerol (dioctadecanoyl, n-C18:0) + phosphate | cytosol | 3.1.3.27 | Acinetobacter_baumannii_6013150__.RAST.CDS.50 | -
PSSA180: Phosphatidylserine syntase (n-C18:0) | CDP-1,2-dioctadecanoylglycerol + L-serine => CMP + H+ + phosphatidylserine (dioctadecanoyl, n-C18:0) | cytosol | 2.7.8.8 | Acinetobacter_baumannii_6013150__.RAST.CDS.3523 | -
PSD180: Phosphatidylserine decarboxylase (n-C18:0) | H+ + phosphatidylserine (dioctadecanoyl, n-C18:0) => CO2 + phosphatidylethanolamine (dioctadecanoyl, n-C18:0) | cytosol | 4.1.1.65 | Acinetobacter_baumannii_6013150__.RAST.CDS.62 | -
AGPAT180: 1-octadecanoyl-sn-glycerol 3-phosphate O-acyltransferase (n-C18:0) | 1-octadecanoyl-sn-glycerol 3-phosphate + Octadecanoyl-ACP (n-C18:0ACP) => acyl carrier protein + 1,2-dioctadecanoyl-sn-glycerol 3-phosphate | cytosol | 2.3.1.51 | Acinetobacter_baumannii_6013150__.RAST.CDS.3639 or Acinetobacter_baumannii_6013150__.RAST.CDS.1090 | -
LPLIPAL1A180: Lysophospholipase L1 (2-acylglycerophosphotidate, n-C18:0) | 1-octadecanoyl-sn-glycerol 3-phosphate + H2O => Glycerol 3-phosphate + H+ + octadecanoate (n-C18:0) | cytosol | 3.1.1.5 | Acinetobacter_baumannii_6013150__.RAST.CDS.600 or Acinetobacter_baumannii_6013150__.RAST.CDS.2208 or Acinetobacter_baumannii_6013150__.RAST.CDS.299 or Acinetobacter_baumannii_6013150__.RAST.CDS.619 | -
G3PAT181: glycerol-3-phosphate acyltransferase (C18:1) | Glycerol 3-phosphate + cis-octadec-11-enoyl-[acyl-carrier protein] (n-C18:1) => 1-octadec-11-enoyl-sn-glycerol 3-phosphate + acyl carrier protein | cytosol | 2.3.1.15 | Acinetobacter_baumannii_6013150__.RAST.CDS.2112 | -
AGPAT181: 1-octadec-7-enoyl-sn-glycerol 3-phosphate O-acyltransferase (n-C18:1) | 1-octadec-11-enoyl-sn-glycerol 3-phosphate + cis-octadec-11-enoyl-[acyl-carrier protein] (n-C18:1) => acyl carrier protein + 1,2-dioctadec-11-enoyl-sn-glycerol 3-phosphate | cytosol | 2.3.1.51 | Acinetobacter_baumannii_6013150__.RAST.CDS.3639 or Acinetobacter_baumannii_6013150__.RAST.CDS.1090 | -
DASYN181: CDP-diacylglycerol synthetase (n-C18:1) | CTP + H+ + 1,2-dioctadec-11-enoyl-sn-glycerol 3-phosphate => CDP-1,2-dioctadec-11-enoylglycerol + Diphosphate | cytosol | 2.7.7.41 | Acinetobacter_baumannii_6013150__.RAST.CDS.1788 | -
PGSA181: Phosphatidylglycerol synthase (n-C18:1) | CDP-1,2-dioctadec-11-enoylglycerol + Glycerol 3-phosphate => CMP + H+ + Phosphatidylglycerophosphate (dioctadec-11-enoyl, n-C18:1) | cytosol | 2.7.8.5 | Acinetobacter_baumannii_6013150__.RAST.CDS.2868 | -
PGPP181: phosphatidylglycerol phosphate phosphatase (n-C18:1) | H2O + Phosphatidylglycerophosphate (dioctadec-11-enoyl, n-C18:1) => Phosphatidylglycerol (dioctadec-11-enoyl, n-C18:1) + phosphate | cytosol | 3.1.3.27 | Acinetobacter_baumannii_6013150__.RAST.CDS.50 | -
PSSA181: Phosphatidylserine syntase (n-C18:1) | CDP-1,2-dioctadec-11-enoylglycerol + L-serine => CMP + H+ + phosphatidylserine (dioctadec-11-enoyl, n-C18:1) | cytosol | 2.7.8.8 | Acinetobacter_baumannii_6013150__.RAST.CDS.3523 | -
PSD181: Phosphatidylserine decarboxylase (n-C18:1) | H+ + phosphatidylserine (dioctadec-11-enoyl, n-C18:1) => CO2 + phosphatidylethanolamine (dioctadec-11-enoyl, n-C18:1) | cytosol | 4.1.1.65 | Acinetobacter_baumannii_6013150__.RAST.CDS.62 | -
LPLIPAL1A181: Lysophospholipase L1 (2-acylglycerophosphotidate, n-C18:1) | 1-octadec-11-enoyl-sn-glycerol 3-phosphate + H2O => Glycerol 3-phosphate + H+ + octadecenoate (n-C18:1) | cytosol | 3.1.1.5 | Acinetobacter_baumannii_6013150__.RAST.CDS.2208 or Acinetobacter_baumannii_6013150__.RAST.CDS.600 or Acinetobacter_baumannii_6013150__.RAST.CDS.619 or Acinetobacter_baumannii_6013150__.RAST.CDS.299 | -
G3PATAI15: anteisopentadecanoyl-glycerol-3-phosphate O-acyltransferase | fa4coa,Anteiso-C15:0 CoA Anteisopentadecanoyl-CoA + Glycerol 3-phosphate + H+ => 1-anteisopentadecanoyl-sn-glycerol 3-phosphate (12-methyl-tetradecanoyl, anteiso-C15) + CoA | cytosol | 2.3.1.15 | Acinetobacter_baumannii_6013150__.RAST.CDS.2112 | -
ACOAAGPATAI15: anteisopentadecanoyl-1-acylglycerol-3-phosphate O-acyltransferase | 1-anteisopentadecanoyl-sn-glycerol 3-phosphate (12-methyl-tetradecanoyl, anteiso-C15) + fa4coa,Anteiso-C15:0 CoA Anteisopentadecanoyl-CoA => CoA + H+ + 1,2-dianteisopentadecanoyl-sn-glycerol 3-phosphate (12-methyl-tetradecanoyl, anteiso-C15) | cytosol | 2.3.1.51 | Acinetobacter_baumannii_6013150__.RAST.CDS.1090 or Acinetobacter_baumannii_6013150__.RAST.CDS.3639 | -
DASYNAI15: anteisopentadecanoyl-phosphatidate cytidylyltransferase | CTP + H+ + 1,2-dianteisopentadecanoyl-sn-glycerol 3-phosphate (12-methyl-tetradecanoyl, anteiso-C15) => CDP-1,2-dianteisopentadecanoylglycerol (12-methyl-tetradecanoyl, anteiso-C15) + Diphosphate | cytosol | 2.7.7.41 | Acinetobacter_baumannii_6013150__.RAST.CDS.1788 | -
PGSAAI15: anteisopentadecanoyl-CDPdiacylglycerolsn-glycerol-3-phosphate 3-phosphatidyltransferase | CDP-1,2-dianteisopentadecanoylglycerol (12-methyl-tetradecanoyl, anteiso-C15) + Glycerol 3-phosphate => CMP + H+ + Phosphatidylglycerophosphate (12-methyl-tetradecanoyl, anteiso-C15) | cytosol | 2.7.8.5 | Acinetobacter_baumannii_6013150__.RAST.CDS.2868 | -
PGPPAI15: anteisopentadecanoyl-Phosphatidylglycerophosphate phosphohydrolase | H2O + Phosphatidylglycerophosphate (12-methyl-tetradecanoyl, anteiso-C15) => Phosphatidylglycerol (12-methyl-tetradecanoyl, anteiso-C15) + phosphate | cytosol | 3.1.3.27 | Acinetobacter_baumannii_6013150__.RAST.CDS.50 | -
PSSAAI15: anteisopentadecanoyl-CDPdiacylglycerol-serine O-phosphatidyltransferase | CDP-1,2-dianteisopentadecanoylglycerol (12-methyl-tetradecanoyl, anteiso-C15) + L-serine => CMP + H+ + Phosphatidylserine (12-methyl-tetradecanoyl, anteiso-C15) | cytosol | 2.7.8.8 | Acinetobacter_baumannii_6013150__.RAST.CDS.3523 | -
PSDAI15: anteisopentadecanoyl-phosphatidylserine decarboxylase | H+ + Phosphatidylserine (12-methyl-tetradecanoyl, anteiso-C15) => CO2 + Phosphatidylethanolamine (12-methyl-tetradecanoyl, anteiso-C15) | cytosol | 4.1.1.65 | Acinetobacter_baumannii_6013150__.RAST.CDS.62 | -
G3PATAI17: anteisoheptadecanoyl-glycerol-3-phosphate O-acyltransferase | fa12coa,Anteiso-C17:0 CoA Anteisoheptadecanoyl-CoA + Glycerol 3-phosphate => 1-anteisoheptadecanoyl-sn-glycerol 3-phosphate (14-methyl-hexadecanoyl, anteiso-C17) + CoA | cytosol | 2.3.1.15 | Acinetobacter_baumannii_6013150__.RAST.CDS.2112 | -
ACOAAGPATAI17: anteisoheptadecanoyl-1-acylglycerol-3-phosphate O-acyltransferase | 1-anteisoheptadecanoyl-sn-glycerol 3-phosphate (14-methyl-hexadecanoyl, anteiso-C17) + fa12coa,Anteiso-C17:0 CoA Anteisoheptadecanoyl-CoA => CoA + 1,2-dianteisoheptadecanoyl-sn-glycerol 3-phosphate (14-methyl-hexadecanoyl, anteiso-C17) | cytosol | 2.3.1.51 | Acinetobacter_baumannii_6013150__.RAST.CDS.3639 or Acinetobacter_baumannii_6013150__.RAST.CDS.1090 | -
DASYNAI17: anteisoheptadecanoyl-phosphatidate cytidylyltransferase | CTP + H+ + 1,2-dianteisoheptadecanoyl-sn-glycerol 3-phosphate (14-methyl-hexadecanoyl, anteiso-C17) => CDP-1,2-dianteisoheptadecanoylglycerol (14-methyl-hexadecanoyl, anteiso-C17) + Diphosphate | cytosol | 2.7.7.41 | Acinetobacter_baumannii_6013150__.RAST.CDS.1788 | -
PGSAAI17: anteisoheptadecanoyl-CDPdiacylglycerolsn-glycerol-3-phosphate 3-phosphatidyltransferase | CDP-1,2-dianteisoheptadecanoylglycerol (14-methyl-hexadecanoyl, anteiso-C17) + Glycerol 3-phosphate => CMP + H+ + Phosphatidylglycerophosphate (14-methyl-hexadecanoyl, anteiso-C17) | cytosol | 2.7.8.5 | Acinetobacter_baumannii_6013150__.RAST.CDS.2868 | -
PGPPAI17: anteisoheptadecanoyl-Phosphatidylglycerophosphate phosphohydrolase | H2O + Phosphatidylglycerophosphate (14-methyl-hexadecanoyl, anteiso-C17) => Phosphatidylglycerol (14-methyl-hexadecanoyl, anteiso-C17) + phosphate | cytosol | 3.1.3.27 | Acinetobacter_baumannii_6013150__.RAST.CDS.50 | -
PSSAAI17: anteisoheptadecanoyl-CDPdiacylglycerol-serine O-phosphatidyltransferase | CDP-1,2-dianteisoheptadecanoylglycerol (14-methyl-hexadecanoyl, anteiso-C17) + L-serine => CMP + H+ + Phosphatidylserine (14-methyl-hexadecanoyl, anteiso-C17) | cytosol | 2.7.8.8 | Acinetobacter_baumannii_6013150__.RAST.CDS.3523 | -
PSDAI17: anteisoheptadecanoyl-phosphatidylserine decarboxylase | H+ + Phosphatidylserine (14-methyl-hexadecanoyl, anteiso-C17) => CO2 + Phosphatidylethanolamine (14-methyl-hexadecanoyl, anteiso-C17) | cytosol | 4.1.1.65 | Acinetobacter_baumannii_6013150__.RAST.CDS.62 | -
G3PATI14: isotetradecanoyl-glycerol-3-phosphate O-acyltransferase | Glycerol 3-phosphate + H+ + fa1coa,Iso-C14:0 CoA Isotetradecanoyl-CoA => 1-isotetradecanoyl-sn-glycerol 3-phosphate (12-methyl-tridecanoyl, iso-C14) + CoA | cytosol | 2.3.1.15 | Acinetobacter_baumannii_6013150__.RAST.CDS.2112 | -
ACOAAGPATI14: isotetradecanoyl-1-acylglycerol-3-phosphate O-acyltransferase | 1-isotetradecanoyl-sn-glycerol 3-phosphate (12-methyl-tridecanoyl, iso-C14) + fa1coa,Iso-C14:0 CoA Isotetradecanoyl-CoA => CoA + H+ + 1,2-diisotetradecanoyl-sn-glycerol 3-phosphate (12-methyl-tridecanoyl, iso-C14) | cytosol | 2.3.1.51 | Acinetobacter_baumannii_6013150__.RAST.CDS.1090 or Acinetobacter_baumannii_6013150__.RAST.CDS.3639 | -
DASYNI14: isotetradecanoyl-phosphatidate cytidylyltransferase | CTP + H+ + 1,2-diisotetradecanoyl-sn-glycerol 3-phosphate (12-methyl-tridecanoyl, iso-C14) => CDP-1,2-diisotetradecanoylglycerol (12-methyl-tridecanoyl, iso-C14) + Diphosphate | cytosol | 2.7.7.41 | Acinetobacter_baumannii_6013150__.RAST.CDS.1788 | -
PGSAI14: isotetradecanoyl-CDPdiacylglycerolsn-glycerol-3-phosphate 3-phosphatidyltransferase | CDP-1,2-diisotetradecanoylglycerol (12-methyl-tridecanoyl, iso-C14) + Glycerol 3-phosphate => CMP + H+ + Phosphatidylglycerophosphate (12-methyltridecanoyl, iso-C14) | cytosol | 2.7.8.5 | Acinetobacter_baumannii_6013150__.RAST.CDS.2868 | -